892 (emmaatlls/git_repository_emma): Lipopolysaccharide Biosynthesis / Recycling
Organism: an organism or community that the file does not name
11 reactions and 10 genes.
The model file names no subsystems; reactions are grouped by the subsystem or pathway that their identifiers have in BiGG, VMH, KEGG or MetaCyc, so a group may be only a fragment of its pathway.

reaction | equation | compartment | EC | gene rule | PMID
KDOPS: 3-deoxy -D-manno-octulosonic -acid 8-phosphate synthase | D-Arabinose 5-phosphate + H2O + Phosphoenolpyruvate -> 3-Deoxy-D-manno-octulosonate 8-phosphate + Phosphate | cytosol | 2.5.1.55 | OIDAAP_06334 | -
KDOPP: 3-deoxy-manno-octulosonate-8-phosphatase | H2O + 3-Deoxy-D-manno-octulosonate 8-phosphate -> 3-Deoxy-D-manno-2-octulosonate + Phosphate | cytosol | 3.1.3.45 | - | -
KDOCT2: 3-deoxy-manno-octulosonate cytidylyltransferase | CTP + 3-Deoxy-D-manno-2-octulosonate -> CMP-3-deoxy-D-manno-octulosonate + Diphosphate | cytosol | 2.7.7.38 | OIDAAP_02630 | -
MOAT: 3-deoxy-D-manno-octulosonic acid transferase | CMP-3-deoxy-D-manno-octulosonate + 2,3,2'3'-Tetrakis(beta-hydroxymyristoyl)-D-glucosaminyl-1,6-beta-D-glucosamine 1,4'-bisphosphate -> CMP + H+ + KDO-lipid IV(A) | cytosol | 2.4.99.12 | OIDAAP_02456 | -
MOAT2: 3-deoxy-D-manno-octulosonic acid transferase | CMP-3-deoxy-D-manno-octulosonate + KDO-lipid IV(A) -> CMP + H+ + KDO(2)-lipid IV(A) | cytosol | 2.4.99.13 | OIDAAP_02456 | -
UAGAAT: UDP-N-acetylglucosamine acyltransferase | (R)-3-Hydroxytetradecanoyl-[acyl-carrier protein] + UDP-N-acetyl-D-glucosamine <-> Acyl carrier protein + UDP-3-O-(3-hydroxytetradecanoyl)-N-acetylglucosamine | cytosol | 2.3.1.129 | OIDAAP_06387 or OIDAAP_06424 or (OIDAAP_06387 and OIDAAP_06424) | -
UHGADA: UDP-3-O-acetylglucosamine deacetylase | H2O + UDP-3-O-(3-hydroxytetradecanoyl)-N-acetylglucosamine -> Acetate + UDP-3-O-(3-hydroxytetradecanoyl)-D-glucosamine | cytosol | 3.5.1.108 | OIDAAP_05288 | -
U23GAAT: UDP-3-O-(3-hydroxymyristoyl)glucosamine acyltransferase | (R)-3-Hydroxytetradecanoyl-[acyl-carrier protein] + UDP-3-O-(3-hydroxytetradecanoyl)-D-glucosamine -> Acyl carrier protein + H+ + UDP-2,3-bis(3-hydroxytetradecanoyl)glucosamine | cytosol | 2.3.1.191 | OIDAAP_06422 | -
LPADSS: Lipid A disaccaride synthase | 2,3-Bis(3-hydroxytetradecanoyl)-beta-D-glucosaminyl 1-phosphate + UDP-2,3-bis(3-hydroxytetradecanoyl)glucosamine -> H+ + Lipid A Disaccharide + UDP | cytosol | 2.4.1.182 | OIDAAP_06426 | -
TDSK: Tetraacyldisaccharide 4'kinase | ATP + Lipid A Disaccharide -> ADP + H+ + 2,3,2'3'-Tetrakis(beta-hydroxymyristoyl)-D-glucosaminyl-1,6-beta-D-glucosamine 1,4'-bisphosphate | cytosol | 2.7.1.130 | OIDAAP_02457 | -
USHD: UDP-sugar hydrolase | H2O + UDP-2,3-bis(3-hydroxytetradecanoyl)glucosamine -> 2 H+ + 2,3-Bis(3-hydroxytetradecanoyl)-beta-D-glucosaminyl 1-phosphate + UMP | cytosol | 3.6.1.54 | OIDAAP_05400 | -